Aminobenzoate degradation in Bacillus cereus NC7401
Subsystem of AGORA2 Bacillus cereus NC7401, a genome-scale metabolic model of Bacillus cereus NC7401, version 2.01. It holds 6 reactions and 15 genes.

- 4-hydroxybenzoate + H+ <=> CO2 + Phenol in the cytosol. 4 hydroxybenzoate carboxy lyase phenol forming, encoded by BCN_RS21450.
- Aryl dialkyl phosphate + H2O <=> Dialkyl phosphate + H+ + Phenol in the cytosol. Aryl dialkyl phosphate hydrolase, encoded by WP_000687359.1 or BCN_RS06930.
- 4-nitrophenyl phosphate(2-) + H2O => H+ + phosphate + 4-Hydroxynitrobenzene, p-Nitrophenol in the cytosol. 4-Nitrophenyl phosphate phosphohydrolase (EC 3.1.3.1, 3.1.3.2, 3.1.3.41), encoded by WP_000434856.1 or WP_000418912.1 or BCN_RS21485 or WP_000714927.1 or WP_000437068.1 or WP_000454760.1 or WP_000418900.1 or WP_000497803.1 or BCN_RS14450.
- Benzamide + H2O => benzoate + Ammonium in the cytosol. Acylamide aminohydrolase (EC 3.5.1.4), encoded by BCN_RS19905.
- Digallate + H2O <=> 2 Gallate + H+ in the cytosol. Digallate acylhydrolase, encoded by WP_000594873.1.
- H2O + (R)-Mandelamide <=> Ammonium + (R)-Mandelate in the cytosol. mandelamide hydrolase, encoded by WP_000858051.1.